Cecum.out.p_ctg.gfa.seq.fa.len.linear.fa.bin.762 (ParkinsonLab/ChickenGIT_modeling): (R)- and (S)-3-hydroxybutanoate biosynthesis (engineered)
Organism: an organism or community that the file does not name
9 reactions and 1 gene.

reaction | equation | compartment | EC | gene rule | PMID
rxn06038_c0: (3R)-3-Hydroxyacyl-CoA:NADP+ oxidoreductase | NADP + (R)-3-Hydroxyacyl-CoA <-> H+ + NADPH + 3-Oxoacyl-CoA | cytosol | 1.1.1.36 | sequence_2_850419_851165 | -
rxn11381_c0: 3_Hydroxybutyryl_CoA_reductase | NAD + M_3_Hydroxybutyryl_CoA <-> 2 H+ + NADH + Acetoacetyl-CoA | cytosol | 1.1.1.36 | sequence_2_850419_851165 | -
rxn01453_c0: (R)-3-Hydroxybutanoyl-CoA:NADP+ oxidoreductase | H+ + NADPH + Acetoacetyl-CoA -> NADP + (R)-3-Hydroxybutanoyl-CoA | cytosol | 1.1.1.36 | sequence_2_850419_851165 | -
rxn03861_c0: (S)-3-Hydroxybutanoyl-CoA:NADP+ oxidoreductase | 2 H+ + NADPH + Acetoacetyl-CoA -> NADP + 3-Hydroxybutanoyl-CoA | cytosol | 1.1.1.36 | sequence_2_850419_851165 | -
rxn12767_c0: (3R)-3-Hydroxyacyl-CoA:NADP+ oxidoreductase | H+ + NADPH + 3-Oxodecanoyl-CoA <-> NADP + (R)-Hydroxydecanoyl-CoA | cytosol | 1.1.1.36 | sequence_2_850419_851165 | -
rxn12768_c0: (R)-Hydroxyacyl-CoA:NADP oxidoreductase | H+ + NADPH + 3-Oxododecanoyl-CoA <-> NADP + (R)-3-Hydroxydodecanoyl-CoA | cytosol | 1.1.1.36 | sequence_2_850419_851165 | -
rxn12769_c0: (3R)-3-Hydroxyacyl-CoA:NADP+ oxidoreductase | H+ + NADPH + 3-Oxotetradecanoyl-CoA <-> NADP + (R)-3-hydroxytetradecanoyl-coa | cytosol | 1.1.1.36 | sequence_2_850419_851165 | -
rxn12770_c0: (3R)-3-Hydroxyacyl-CoA:NADP+ oxidoreductase | H+ + NADPH + 3-Oxohexanoyl-CoA <-> NADP + (R)-Hydroxyhexanoyl-CoA | cytosol | 1.1.1.36 | sequence_2_850419_851165 | -
rxn12771_c0: (3R)-3-Hydroxyacyl-CoA:NADP+ oxidoreductase | H+ + NADPH + 3-Oxooctanoyl-CoA <-> NADP + (R)-Hydroxyoctanoyl-CoA | cytosol | 1.1.1.36 | sequence_2_850419_851165 | -